AGORA2 Staphylococcus aureus 930918 3: Alanine and aspartate metabolism
Organism: Staphylococcus aureus 930918 3
8 reactions and 9 genes.

1. L-alanine dehydrogenase, EC 1.4.1.1
   L-alanine + H2O + NAD+ -> H+ + NADH + Ammonium + Pyruvate  (cytosol)
   Genes: 452948.4.602.peg or 452948.4.845.peg

2. Alanine Racemase, EC 5.1.1.1
   L-alanine <-> D-alanine  (cytosol)
   Genes: 452948.4.1661.peg

3. D-alanine--D-alanine ligase (EC 6.3.2.4)
   2 D-alanine + ATP -> ADP + D-Alanyl-D-alanine + H+ + phosphate  (cytosol)

4. Argininosuccinate Lyase, EC 4.3.2.1
   N(omega)-(L-Arginino)succinate <-> L-arginine + Fumarate  (cytosol)
   Genes: 452948.4.1272_26.peg or 452948.4.2031_25.peg

5. Argininosuccinate Synthase, EC 6.3.4.5
   L-aspartate + ATP + L-citrulline -> AMP + N(omega)-(L-Arginino)succinate + H+ + Diphosphate  (cytosol)
   Genes: 452948.4.1273_23.peg

6. Asparagine Synthase (Glutamine-Hydrolysing), EC 6.3.5.4
   L-aspartate + ATP + L-glutamine + H2O -> AMP + L-asparagine + L-glutamate + H+ + Diphosphate  (cytosol)

7. L-Asparagine Amidohydrolase / Cyanoamino Acid Metabolism / Nitrogen Metabolism Ec:3.5.1.1 Ec:3.5.1.38
   L-asparagine + H2O -> L-aspartate + Ammonium  (cytosol)
   Genes: 452948.4.642_15.peg

8. Aspartate Transaminase, EC 2.6.1.1
   2-Oxoglutarate + L-aspartate <-> L-glutamate + Oxaloacetate  (cytosol)
   Genes: 452948.4.1191.peg or 452948.4.2453.peg